ecModel_batch (SysBioChalmers/EnzymeConstrained_humanModels): Transport reactions (part 8 of 14)
Organism: Homo sapiens
3174 reactions and 329 genes.

- hexacosenoyl-CoA [cytosol] => hexacosenoyl-CoA [peroxisome]. HMR 3023, encoded by ABCD1.
- AMP [peroxisome] + ATP [cytosol] => AMP [cytosol] + ATP [peroxisome]. HMR_3473, encoded by SLC25A17.
- NH3 [cytosol] => NH3 [nucleus]. HMR_4277, no gene assigned.
- SAM [cytosol] => SAM [nucleus]. HMR_7765, no gene assigned.
- SAH [cytosol] => SAH [nucleus]. HMR_7767, no gene assigned.
- GTP [cytosol] => GTP [nucleus]. HMR_7792, no gene assigned.
- N6,N6,N6-trimethyl-L-lysine [nucleus] => N6,N6,N6-trimethyl-L-lysine [endoplasmic reticulum]. HMR_8028, no gene assigned.
- chitobiose [extracellular] => chitobiose [lysosome]. HMR_3987, no gene assigned.
- N-acetylglucosamine [lysosome] => N-acetylglucosamine [cytosol]. HMR_4962, no gene assigned.
- Pi [lysosome] => Pi [cytosol]. HMR_5047, encoded by SLC25A19.
- arginine [lysosome] => arginine [cytosol]. HMR_5048, encoded by SLC36A1.
- asparagine [lysosome] => asparagine [cytosol]. HMR_5049, encoded by SLC36A1.
- aspartate [lysosome] => aspartate [cytosol]. HMR_5050, encoded by SLC36A1.
- cysteine [lysosome] => cysteine [cytosol]. HMR_5051, encoded by SLC36A1.
- glutamine [lysosome] => glutamine [cytosol]. HMR_5052, encoded by SLC36A1.
- histidine [lysosome] => histidine [cytosol]. HMR_5054, encoded by SLC36A1.
- leucine [lysosome] => leucine [cytosol]. HMR_5055, encoded by SLC36A1.
- lysine [lysosome] => lysine [cytosol]. HMR_5056, encoded by SLC36A1.
- methionine [lysosome] => methionine [cytosol]. HMR_5057, encoded by SLC36A1.
- phenylalanine [lysosome] => phenylalanine [cytosol]. HMR_5058, encoded by SLC36A1.
- serine [lysosome] => serine [cytosol]. HMR_5060, encoded by SLC36A1.
- tryptophan [lysosome] => tryptophan [cytosol]. HMR_5061, encoded by SLC36A1.
- tyrosine [lysosome] => tyrosine [cytosol]. HMR_5062, encoded by SLC36A1.
- valine [lysosome] => valine [cytosol]. HMR_5063, encoded by SLC36A1.
- isoleucine [lysosome] => isoleucine [cytosol]. HMR_5065, encoded by SLC36A1.
- threonine [lysosome] => threonine [cytosol]. HMR_5066, encoded by SLC36A1.
- glutamate [lysosome] => glutamate [cytosol]. HMR_5067, encoded by SLC36A1.
- antichymotrypsin [extracellular] => antichymotrypsin [lysosome]. HMR_5199, no gene assigned.
- haptoglobin [extracellular] => haptoglobin [lysosome]. HMR_5214, no gene assigned.
- heparan sulfate proteoglycan [extracellular] => heparan sulfate proteoglycan [lysosome]. HMR_7224, no gene assigned.
- keratan sulfate I [extracellular] => keratan sulfate I [lysosome]. HMR_7374, no gene assigned.
- keratan sulfate II (core 2-linked) [extracellular] => keratan sulfate II (core 2-linked) [lysosome]. HMR_7454, no gene assigned.
- keratan sulfate II (core 4-linked) [extracellular] => keratan sulfate II (core 4-linked) [lysosome]. HMR_7483, no gene assigned.
- chondroitin sulfate A (GalNAc4S-GlcA) proteoglycan [extracellular] => chondroitin sulfate A (GalNAc4S-GlcA) proteoglycan [lysosome]. HMR_7500, no gene assigned.
- chondroitin sulfate B - dermatan sulfate (IdoA2S-GalNAc4S) proteoglycan [extracellular] => chondroitin sulfate B - dermatan sulfate (IdoA2S-GalNAc4S) proteoglycan [lysosome]. HMR_7512, no gene assigned.
- chondroitin sulfate C (GalNAc6S-GlcA) proteoglycan [extracellular] => chondroitin sulfate C (GalNAc6S-GlcA) proteoglycan [lysosome]. HMR_7524, no gene assigned.
- chondroitin sulfate D (GlcNAc6S-GlcA2S) proteoglycan [extracellular] => chondroitin sulfate D (GlcNAc6S-GlcA2S) proteoglycan [lysosome]. HMR_7540, no gene assigned.
- chondroitin sulfate E (GalNAc4,6diS-GlcA) proteoglycan [extracellular] => chondroitin sulfate E (GalNAc4,6diS-GlcA) proteoglycan [lysosome]. HMR_7556, no gene assigned.
- PA6 [extracellular] => PA6 [lysosome]. HMR_7581, no gene assigned.
- n2m2nmasn [extracellular] => n2m2nmasn [lysosome]. HMR_7584, no gene assigned.
- AMP [cytosol] => AMP [lysosome]. HMR 7711, no gene assigned.
- CMP [cytosol] => CMP [lysosome]. HMR 7720, no gene assigned.
- CoA [cytosol] => CoA [lysosome]. HMR_7730, no gene assigned.
- H2O2 [cytosol] => H2O2 [lysosome]. HMR_7762, no gene assigned.
- ATP [cytosol] + 4 H+ [cytosol] + H2O [cytosol] => ADP [cytosol] + 4 H+ [lysosome] + Pi [cytosol]. HMR_7799, encoded by ATP6V0A1 or ATP6V1H or ATP6AP1 or TCIRG1 or ATP6V0B or ATP6V0D1 or ATP6V0A2 or ATP6V0C.
- 10-formyl-THF-glu(7) [cytosol] => 10-formyl-THF-glu(7) [lysosome]. HMR_7924, no gene assigned.
- heptaglutamyl-folate(DHF) [cytosol] => heptaglutamyl-folate(DHF) [lysosome]. HMR_8125, no gene assigned.
- heptaglutamyl-folate(THF) [cytosol] => heptaglutamyl-folate(THF) [lysosome]. HMR_8127, no gene assigned.
- CDP-diacylglycerol-LD-PI pool [lysosome] => CDP-diacylglycerol-LD-PI pool [endoplasmic reticulum]. HMR_0612, no gene assigned.
- PC-LD pool [lysosome] => PC-LD pool [endoplasmic reticulum]. HMR_5251, no gene assigned.
- PC-LD pool [endoplasmic reticulum] => PC-LD pool [cytosol]. (reversible), encoded by PCTP.
- ATP [cytosol] + H2O [cytosol] + PC-LD pool [cytosol] => ADP [cytosol] + PC-LD pool [extracellular] + Pi [cytosol]. HMR_0476, encoded by ABCA1.
- PC-LD pool [cytosol] => PC-LD pool [Golgi apparatus]. HMR_0734, no gene assigned.
- PC-LD pool [Golgi apparatus] => PC-LD pool [cytosol]. (reversible), no gene assigned.
- PC-LD pool [cytosol] => PC-LD pool [endoplasmic reticulum]. HMR_0461, encoded by PCTP.
- ATP [cytosol] + H2O [cytosol] + PC-LD pool [cytosol] => ADP [cytosol] + H+ [cytosol] + PC-LD pool [extracellular] + Pi [cytosol]. Phosphatidylcholine Transporter, encoded by ABCA1.
- PE-LD pool [lysosome] => PE-LD pool [endoplasmic reticulum]. HMR_5252, no gene assigned.
- H2O [cytosol] => H2O [Golgi apparatus]. HMR_4892, no gene assigned.
- Xyl-L-Ser [endoplasmic reticulum] => Xyl-L-Ser [Golgi apparatus]. HMR_7201, no gene assigned.
- GDP [cytosol] + H+ [cytosol] => GDP [Golgi apparatus] + H+ [Golgi apparatus]. HMR_7743, encoded by KPNA6 or XPO7 or XPO6.
- PAP [Golgi apparatus] => PAP [cytosol]. HMR_8793, no gene assigned.
- Pi [Golgi apparatus] => Pi [cytosol]. HMR_8834, no gene assigned.
- (alpha-D-mannosyl)8-beta-D-mannosyl-diacetylchitobiosyl-L-asparagine (protein) [endoplasmic reticulum] => (alpha-D-mannosyl)8-beta-D-mannosyl-diacetylchitobiosyl-L-asparagine (protein) [Golgi apparatus]. HMR_7307, no gene assigned.
- 10,11-dihydro-LTB4-CoA [cytosol] => 10,11-dihydro-LTB4-CoA [endoplasmic reticulum]. HMR_1269, no gene assigned.
- O2 [cytosol] => O2 [endoplasmic reticulum]. HMR_4894, no gene assigned.
- H+ [cytosol] + Pi [cytosol] => H+ [endoplasmic reticulum] + Pi [endoplasmic reticulum]. HMR_5342, encoded by SLC17A3.
- Na+ [cytosol] + Pi [cytosol] => Na+ [endoplasmic reticulum] + Pi [endoplasmic reticulum]. HMR_6387, no gene assigned.
- dolichyl-phosphate-D-mannose [cytosol] => dolichyl-phosphate-D-mannose [endoplasmic reticulum]. HMR_7272, no gene assigned.
- G00006 [cytosol] => G00006 [endoplasmic reticulum]. HMR_7273, no gene assigned.
- FADH2 [cytosol] => FADH2 [endoplasmic reticulum]. HMR_7789, no gene assigned.
- 5-hydroxy-L-tryptophan [cytosol] + ATP [cytosol] + H2O [cytosol] => 5-hydroxy-L-tryptophan [extracellular] + ADP [cytosol] + H+ [cytosol] + Pi [cytosol]. 5-Hydroxy-L-Tryptophan Secretion via Secretory Vesicle (ATP Driven) (EC 1.13.11.52), encoded by SLC18A2.
- ATP [cytosol] + biotin [extracellular] + H2O [cytosol] + Na+ [extracellular] => ADP [cytosol] + biotin [cytosol] + H+ [cytosol] + Na+ [cytosol] + Pi [cytosol]. Biotin Transport via Sodium Symport, encoded by SLC5A6.
- ATP [cytosol] + cholate [cytosol] + H2O [cytosol] => ADP [cytosol] + cholate [extracellular] + H+ [cytosol] + Pi [cytosol]. ABC Bile Acid Transporter (EC 2.7.7.15), encoded by ABCC3.
- ATP [cytosol] + H2O [cytosol] + lipoic acid [extracellular] + Na+ [extracellular] => ADP [cytosol] + H+ [cytosol] + lipoic acid [cytosol] + Na+ [cytosol] + Pi [cytosol]. Transport of Lipoate  via Sodium Symport, encoded by SLC5A6.
- Na+ [cytosol] + NH4+ [extracellular] => Na+ [extracellular] + NH4+ [cytosol]. Sodium/Ammonium Proton Antiporter, encoded by SLC9A1.
- Pi [endoplasmic reticulum] => Pi [cytosol]. Phosphate Transport, Endoplasmic Reticulum, encoded by SLC37A4.
- ATP [cytosol] + H2O [cytosol] + Na+ [extracellular] + pantothenate [extracellular] => ADP [cytosol] + H+ [cytosol] + Na+ [cytosol] + pantothenate [cytosol] + Pi [cytosol]. Pantothenate Sodium Symporter Ii, encoded by SLC5A6.
- 2 H2O [mitochondria] + thiamin-PP [cytosol] => 2 H2O [cytosol] + thiamin-PP [mitochondria]. Thiamine Diphosphate Transport in via Anion Antiport, Mitochondria, no gene assigned.
- 3 H2O [extracellular] + thiamin-PPP [cytosol] => 3 H2O [cytosol] + thiamin-PPP [extracellular]. Thiamine Triphosphate Transport in via Anion Antiport, encoded by SLC19A1.
- ATP [cytosol] + H2O [cytosol] + propanoyl-CoA [cytosol] => ADP [cytosol] + H+ [cytosol] + Pi [cytosol] + propanoyl-CoA [peroxisome]. ATP-Binding Cassette (ABC) Tcdb:3.A.1.203.3, encoded by ABCD1.
- 1.5 Na+ [extracellular] + Pi [extracellular] => 1.5 Na+ [cytosol] + Pi [cytosol]. Phosphate Transport In/Out via Na+ Symporter, encoded by SLC20A1 or SLC20A2.
- ATP [cytosol] + H2O [cytosol] + Pristanoyl Coenzyme A [cytosol] => ADP [cytosol] + H+ [cytosol] + Pi [cytosol] + Pristanoyl Coenzyme A [peroxisome]. Transport of Pristanoylcoa from Cytosol to Peroxisomes., encoded by ABCD3.
- ATP [cytosol] + H2O [cytosol] + stearoyl-CoA [cytosol] => ADP [cytosol] + H+ [cytosol] + Pi [cytosol] + stearoyl-CoA [peroxisome]. Transport of Stearoyl Coenzyme A from Cytosol to Peroxisomes, encoded by ABCD1.
- (6Z,9Z,12Z,15Z)-octadecatetraenoyl-CoA [cytosol] + ATP [cytosol] + H2O [cytosol] => ADP [cytosol] + H+ [cytosol] + Pi [cytosol] + (6Z,9Z,12Z,15Z)-octadecatetraenoyl-CoA [peroxisome]. Transport of Stearidonylcoa into Peroxisomes., encoded by ABCD1.
- ascorbate [extracellular] + ATP [cytosol] + H2O [cytosol] + 2 Na+ [extracellular] => ADP [cytosol] + ascorbate [cytosol] + H+ [cytosol] + 2 Na+ [cytosol] + Pi [cytosol]. Transport of L-Ascorbate by Svct1 Or Svct2 Transporter, encoded by SLC23A2.
- beta-alanine [extracellular] + H+ [extracellular] => beta-alanine [cytosol] + H+ [cytosol]. Transport of Beta Alanine by Pat1 in Renal And Intestinal Cells, encoded by SLC36A1.
- H+ [lysosome] + histidine [lysosome] => H+ [cytosol] + histidine [cytosol]. Transport of L-Histidine by Hpt3 Or Hpt4 Peptide Transporters, encoded by SLC15A4.
- H+ [extracellular] + taurine [extracellular] => H+ [cytosol] + taurine [cytosol]. Transport of Taurine by Pat1, encoded by SLC36A1.
- ATP [cytosol] + biotin [extracellular] + H2O [cytosol] + 2 Na+ [extracellular] => ADP [cytosol] + biotin [cytosol] + H+ [cytosol] + 2 Na+ [cytosol] + Pi [cytosol]. Biotin Transport via Sodium Symport, encoded by SLC5A6.
- ATP [cytosol] + H2O [cytosol] + 2 Na+ [extracellular] + pantothenate [extracellular] => ADP [cytosol] + H+ [cytosol] + 2 Na+ [cytosol] + pantothenate [cytosol] + Pi [cytosol]. Pantothenate Sodium Symporter Ii, encoded by SLC5A6.
- ubiquinone [cytosol] => ubiquinone [mitochondria]. Transport of Ubiquinone into Mitochondria, no gene assigned.
- ATP [cytosol] + H2O [cytosol] + PG-CL pool [cytosol] => ADP [cytosol] + H+ [cytosol] + Pi [cytosol] + PG-CL pool [extracellular]. Phosphatidylglycerol Transport by ABCa3, encoded by ABCA3.
- Na+ [cytosol] + O-propanoylcarnitine [cytosol] => Na+ [extracellular] + O-propanoylcarnitine [extracellular]. Transport of O-Propanoylcarnitine, encoded by SLC22A5.
- (6Z,9Z)-octadecadienoylcarnitine [cytosol] + Na+ [cytosol] => Na+ [extracellular] + (6Z,9Z)-octadecadienoylcarnitine [extracellular]. Transport of 6Z,9Z-Octadecadienoylcarnitine, encoded by SLC22A5.
- Na+ [cytosol] + octadecenoylcarnitine(5) [cytosol] => Na+ [extracellular] + octadecenoylcarnitine(5) [extracellular]. Transport of L-Oleoylcarnitine, encoded by SLC22A5.
- Na+ [cytosol] + stearoylcarnitine [cytosol] => Na+ [extracellular] + stearoylcarnitine [extracellular]. Transport of O-Octadecanoyl-R-Carnitine, encoded by SLC22A5.
- L-palmitoylcarnitine [cytosol] + Na+ [cytosol] => Na+ [extracellular] + L-palmitoylcarnitine [extracellular]. Transport of L-Palmitoylcarnitine, encoded by SLC22A5.
- Na+ [cytosol] + palmitoleoyl-carnitine [cytosol] => Na+ [extracellular] + palmitoleoyl-carnitine [extracellular]. Transport of Palmitoleoyl-Carnitine, encoded by SLC22A5.
- ATP [cytosol] + H2O [cytosol] + sulfochenodeoxycholate [cytosol] => ADP [cytosol] + H+ [cytosol] + Pi [cytosol] + sulfochenodeoxycholate [extracellular]. Transport of Bile Acid, Sulfochenodeoxycholate, Active Transport, encoded by ABCC2 or ABCC3 or ABCG2 or ABCC4.
- 5beta-cholestane-3alpha,7alpha,26-triol [cytosol] + ATP [cytosol] + H2O [cytosol] => ADP [cytosol] + H+ [cytosol] + Pi [cytosol] + 5beta-cholestane-3alpha,7alpha,26-triol [extracellular]. Transport of 5Beta-Cholestane-3Alpha, 7Alpha, 26-Triol, Active Transport, encoded by ABCC3.
- ATP [cytosol] + H2O [cytosol] + 7-Ketolithocholate [cytosol] => ADP [cytosol] + H+ [cytosol] + Pi [cytosol] + 7-Ketolithocholate [extracellular]. Transport of 7-Ketolithocholate, Active Transport, encoded by ABCC3.
- Na+ [extracellular] + selenomethionine [extracellular] => Na+ [cytosol] + selenomethionine [cytosol]. Transport in via Sodium Symport into Extracellular Space, encoded by SLC38A1 or SLC38A2 or SLC22A5 or SLC6A14.
- 5(S)-HEPE [cytosol] + ATP [cytosol] + H2O [cytosol] => ADP [cytosol] + H+ [cytosol] + Pi [cytosol] + 5(S)-HEPE [extracellular]. Transport (ATP-Dependent) into Extracellular Space, encoded by ABCC1 or ABCC4.
- 5,15-DiHETE [cytosol] + ATP [cytosol] + H2O [cytosol] => ADP [cytosol] + H+ [cytosol] + Pi [cytosol] + 5,15-DiHETE [extracellular]. Transport (ATP-Dependent) into Extracellular Space (EC 3.6.3.44), encoded by ABCC1 or ABCC4.
- 15-deoxy-prostaglandin J2 [cytosol] + ATP [cytosol] + H2O [cytosol] => ADP [cytosol] + H+ [cytosol] + Pi [cytosol] + 15-deoxy-prostaglandin J2 [extracellular]. Transport (ATP-Dependent) into Extracellular Space, encoded by ABCC1 or ABCC4.
- 11-dehydro-thromboxane B2 [cytosol] + ATP [cytosol] + H2O [cytosol] => ADP [cytosol] + H+ [cytosol] + Pi [cytosol] + 11-dehydro-thromboxane B2 [extracellular]. Transport (ATP-Dependent) into Extracellular Space (EC 3.6.3.44), encoded by ABCC1 or ABCC4.
- Na+ [extracellular] + hexadecenoylcarnitine(9) [extracellular] => hexadecenoylcarnitine(9) [cytosol] + Na+ [cytosol]. Uptake via Octn2 Transporter into Extracellular Space, encoded by SLC1A5 or SLC22A5.
- calcitriol [extracellular] => calcitriol [cytosol]. Transport As Vitamin D, encoded by SCARB1.
- 15(R)-HEPE [endoplasmic reticulum] + ATP [endoplasmic reticulum] + H2O [endoplasmic reticulum] => 15(R)-HEPE [cytosol] + ADP [endoplasmic reticulum] + H+ [endoplasmic reticulum] + Pi [endoplasmic reticulum]. Transport of 15(R)-HEPE, Endoplasmatic Reticulum, Active Transport, no gene assigned.
- 16alpha-hydroxydehydroepiandrosterone [endoplasmic reticulum] + ATP [cytosol] + H2O [cytosol] => ADP [cytosol] + H+ [cytosol] + Pi [cytosol] + 16alpha-hydroxydehydroepiandrosterone [cytosol]. Transport of 16Alpha-Hydroxydehydroepiandrosterone, Endoplasmatic Reticulum, no gene assigned.
- ATP [cytosol] + H2O [cytosol] + 16alpha-hydroxydehydroepiandrosterone [cytosol] + 9.4162e-05 prot_P08183 [extracellular] => ADP [cytosol] + H+ [cytosol] + Pi [cytosol] + 16alpha-hydroxydehydroepiandrosterone [extracellular]. Transport of 16Alpha-Hydroxydehydroepiandrosterone, Extracellular (No1), encoded by ABCB1.
- 5alpha-androstane-3,17-dione [endoplasmic reticulum] + ATP [cytosol] + H2O [cytosol] => 5alpha-androstane-3,17-dione [cytosol] + ADP [cytosol] + H+ [cytosol] + Pi [cytosol]. Transport of 5Alpha-Androstane-3, 17-Dione, Endoplasmatic Reticulum, no gene assigned.
- 5alpha-androstane-3,17-dione [cytosol] + ATP [cytosol] + H2O [cytosol] + 9.4162e-05 prot_P08183 [extracellular] => ADP [cytosol] + H+ [cytosol] + Pi [cytosol] + 5alpha-androstane-3,17-dione [extracellular]. Transport of 5Alpha-Androstane-3, 17-Dione, Extracellular (No1), encoded by ABCB1.
- ATP [cytosol] + H2O [cytosol] + Dopamine-4-O-Glucuronide [cytosol] => ADP [cytosol] + H+ [cytosol] + Pi [cytosol] + Dopamine-4-O-Glucuronide [extracellular]. Dopamine 4-O-Glucuronide Transport (EC 3.6.3.44), encoded by ABCC1.
- ATP [cytosol] + H2O [cytosol] + Dopamine-3-O-Glucuronide [cytosol] => ADP [cytosol] + H+ [cytosol] + Pi [cytosol] + Dopamine-3-O-Glucuronide [extracellular]. Dopamine 3-O-Glucuronide Transport (EC 3.6.3.44), encoded by ABCC1.
- 5-S-glutathionyl-L-dopa [cytosol] + ATP [cytosol] + H2O [cytosol] => ADP [cytosol] + H+ [cytosol] + Pi [cytosol] + 5-S-glutathionyl-L-dopa [extracellular]. Transport of 5-S-Glutathionyl-L-Dopa (EC 3.6.3.44), encoded by RALBP1 or ABCC1.
- 5-S-glutathionyl-dopamine [cytosol] + ATP [cytosol] + H2O [cytosol] => ADP [cytosol] + H+ [cytosol] + Pi [cytosol] + 5-S-glutathionyl-dopamine [extracellular]. Transport of 5-S-Glutathionyl-Dopamine (EC 3.6.3.44), encoded by RALBP1 or ABCC1.
- GA1 [extracellular] => GA1 [lysosome]. Ganglioside Ga1 (Asialo Gm1) Endocytosis, no gene assigned.
- Galactosyl Glucosyl Ceramide [extracellular] => Galactosyl Glucosyl Ceramide [Golgi apparatus]. Lactosylceramide Endocytosis, no gene assigned.
- GD3 [extracellular] => GD3 [Golgi apparatus]. Ganglioside Gd3 Endocytosis, no gene assigned.
- Ganglioside Gm1 [extracellular] => Ganglioside Gm1 [lysosome]. Ganglioside Gm1 Endocytosis, no gene assigned.
- dihydroceramide pool [cytosol] => dihydroceramide pool [Golgi apparatus]. Dihydroceramide Transport, Golgi Apparatus, no gene assigned.
- dihydroceramide pool [cytosol] => dihydroceramide pool [endoplasmic reticulum]. Dihydroceramide Transport, Endoplasmatic Reticulum, no gene assigned.
- ADP [Golgi apparatus] + ATP [cytosol] => ADP [cytosol] + ATP [Golgi apparatus]. ADP/ATP Transporter, Golgi, no gene assigned.
- GD3 [lysosome] => GD3 [cytosol]. Transport of Gd3, Lysosomal, no gene assigned.
- ATP [cytosol] + H2O [cytosol] + Cholic acid-24glucuronide, CA-24G [cytosol] => ADP [cytosol] + H+ [cytosol] + Pi [cytosol] + Cholic acid-24glucuronide, CA-24G [extracellular]. Glucuronidated bile acid excretion (CA-24G), encoded by ABCC2 or ABCC3 or ABCG2.
- ATP [cytosol] + H2O [cytosol] + Chenodeoxycholic acid-24glucuronide, CDCA-24G [cytosol] => ADP [cytosol] + H+ [cytosol] + Pi [cytosol] + Chenodeoxycholic acid-24glucuronide, CDCA-24G [extracellular]. Glucuronidated bile acid excretion (CDCA-24G), encoded by ABCC2 or ABCC3 or ABCG2.
- ATP [cytosol] + H2O [cytosol] + Chenodeoxycholic acid-3glucuronide, CDCA-3G [cytosol] => ADP [cytosol] + H+ [cytosol] + Pi [cytosol] + Chenodeoxycholic acid-3glucuronide, CDCA-3G [extracellular]. Glucuronidated bile acid excretion (CDCA-3G), encoded by ABCC2 or ABCC3 or ABCG2.
- ATP [cytosol] + H2O [cytosol] + Deoxycholic acid-24glucuronide, CDA-24G [cytosol] => ADP [cytosol] + H+ [cytosol] + Pi [cytosol] + Deoxycholic acid-24glucuronide, CDA-24G [extracellular]. Glucuronidated bile acid excretion (DCA-24g), encoded by ABCC2 or ABCC3 or ABCG2.
- ATP [cytosol] + H2O [cytosol] + Deoxycholic acid-3glucuronide, CDA-3G [cytosol] => ADP [cytosol] + H+ [cytosol] + Pi [cytosol] + Deoxycholic acid-3glucuronide, CDA-3G [extracellular]. Glucuronidated bile acid excretion (DCA-3G), encoded by ABCC2 or ABCC3 or ABCG2.
- ATP [cytosol] + H2O [cytosol] + Hyocholic acid-24glucuronide, HCA-24G [cytosol] => ADP [cytosol] + H+ [cytosol] + Pi [cytosol] + Hyocholic acid-24glucuronide, HCA-24G [extracellular]. Glucuronidated bile acid excretion (HCA-24G), encoded by ABCC2 or ABCC3 or ABCG2.
- ATP [cytosol] + H2O [cytosol] + Hyocholic acid-6glucuronide, HCA-6G [cytosol] => ADP [cytosol] + H+ [cytosol] + Pi [cytosol] + Hyocholic acid-6glucuronide, HCA-6G [extracellular]. Glucuronidated bile acid excretion (HCA-6G), encoded by ABCC2 or ABCC3 or ABCG2.
- ATP [cytosol] + H2O [cytosol] + Hyodeoxycholic acid-24glucuronide, HDCA-24G [cytosol] => ADP [cytosol] + H+ [cytosol] + Pi [cytosol] + Hyodeoxycholic acid-24glucuronide, HDCA-24G [extracellular]. Glucuronidated bile acid excretion (HDCA-24G), encoded by ABCC2 or ABCC3 or ABCG2.
- ATP [cytosol] + H2O [cytosol] + Hyodeoxycholic acid-6glucuronide, HDCA-6G [cytosol] => ADP [cytosol] + H+ [cytosol] + Pi [cytosol] + Hyodeoxycholic acid-6glucuronide, HDCA-6G [extracellular]. Glucuronidated bile acid excretion (HDCA-6G), encoded by ABCC2 or ABCC3 or ABCG2.
- ATP [cytosol] + H2O [cytosol] + Lithocholic acid-24glucuronide, CDCA-24G [cytosol] => ADP [cytosol] + H+ [cytosol] + Pi [cytosol] + Lithocholic acid-24glucuronide, CDCA-24G [extracellular]. Glucuronidated bile acid excretion (LCA-24G), encoded by ABCC2 or ABCC3 or ABCG2.
- ATP [cytosol] + H2O [cytosol] + Lithocholic acid-3glucuronide, CDCA-3G [cytosol] => ADP [cytosol] + H+ [cytosol] + Pi [cytosol] + Lithocholic acid-3glucuronide, CDCA-3G [extracellular]. Glucuronidated bile acid excretion (LCA-3G), encoded by ABCC2 or ABCC3 or ABCG2.
- H+ [inner mitochondria] => H+ [mitochondria]. Htmi, encoded by SLC25A14 or UCP2.
- fatty acid-LD-PE pool [cytosol] => fatty acid-LD-PE pool [extracellular]. HMR_10004, no gene assigned.
- heparan sulfate [Golgi apparatus] => heparan sulfate [cytosol]. HMR_10021, no gene assigned.
- biomass [cytosol] => biomass [extracellular]. HMR_10023, no gene assigned.
- O2 [cytosol] => O2 [mitochondria]. HMR_4898, no gene assigned.
- NH3 [cytosol] => NH3 [mitochondria]. HMR_4874, no gene assigned.
- phenylalanine [mitochondria] + H+ [inner mitochondria] => H+ [mitochondria] + phenylalanine [cytosol]. HMR_5116, no gene assigned.
- CO2 [cytosol] => CO2 [mitochondria]. HMR_4922, no gene assigned.
- O2 [cytosol] => O2 [peroxisome]. HMR_4900, no gene assigned.
- CoA [cytosol] => CoA [peroxisome]. HMR_4915, no gene assigned.
- NADP+ [peroxisome] => NADP+ [cytosol]. HMR_7777, no gene assigned.
- NADPH [cytosol] => NADPH [peroxisome]. HMR_7779, no gene assigned.
- H+ [cytosol] => H+ [nucleus]. HMR 1095, no gene assigned.
- H+ [cytosol] => H+ [Golgi apparatus]. HMR_7793, no gene assigned.
- NH3 [extracellular] => NH3 [cytosol]. (reversible), encoded by RHAG.
- O2 [extracellular] => O2 [cytosol]. (reversible), no gene assigned.
- CO2 [extracellular] => CO2 [cytosol]. (reversible), no gene assigned.
- ATP [extracellular] => ATP [cytosol]. (reversible), no gene assigned.
- CoA [mitochondria] => CoA [cytosol]. (reversible), encoded by SLC25A16.
- NH4+ [mitochondria] => NH4+ [cytosol]. (reversible), encoded by RHAG.
- ADP [mitochondria] + ATP [cytosol] => ADP [cytosol] + ATP [mitochondria]. (reversible), encoded by SLC25A5 or SLC25A4 or ENSG00000169100.
- SAH [mitochondria] + SAM [cytosol] => SAH [cytosol] + SAM [mitochondria]. (reversible), encoded by SLC25A26.
- NH3 [nucleus] => NH3 [cytosol]. (reversible), no gene assigned.
- SAM [nucleus] => SAM [cytosol]. (reversible), no gene assigned.
- SAH [nucleus] => SAH [cytosol]. (reversible), no gene assigned.
- GTP [nucleus] => GTP [cytosol]. (reversible), no gene assigned.
- AMP [lysosome] => AMP [cytosol]. (reversible), no gene assigned.
- CMP [lysosome] => CMP [cytosol]. (reversible), no gene assigned.
- CoA [lysosome] => CoA [cytosol]. (reversible), no gene assigned.
- H2O2 [lysosome] => H2O2 [cytosol]. (reversible), no gene assigned.
- H2O [Golgi apparatus] => H2O [cytosol]. (reversible), no gene assigned.
- GDP [Golgi apparatus] + H+ [Golgi apparatus] => GDP [cytosol] + H+ [cytosol]. (reversible), encoded by KPNA6 or XPO7 or XPO6.
- O2 [endoplasmic reticulum] => O2 [cytosol]. (reversible), no gene assigned.
- H+ [endoplasmic reticulum] + Pi [endoplasmic reticulum] => H+ [cytosol] + Pi [cytosol]. (reversible), encoded by SLC17A3.
- Na+ [endoplasmic reticulum] + Pi [endoplasmic reticulum] => Na+ [cytosol] + Pi [cytosol]. (reversible), no gene assigned.
- Na+ [extracellular] + NH4+ [cytosol] => Na+ [cytosol] + NH4+ [extracellular]. Sodium/Ammonium Proton Antiporter (reversible), encoded by SLC9A1.
- Pi [cytosol] => Pi [endoplasmic reticulum]. Phosphate Transport, Endoplasmic Reticulum (reversible), encoded by SLC37A4.
- 1.5 Na+ [cytosol] + Pi [cytosol] => 1.5 Na+ [extracellular] + Pi [extracellular]. Phosphate Transport In/Out via Na+ Symporter (reversible), encoded by SLC20A1 or SLC20A2.
- ubiquinone [mitochondria] => ubiquinone [cytosol]. Transport of Ubiquinone into Mitochondria (reversible), no gene assigned.
- O2 [mitochondria] => O2 [cytosol]. (reversible), no gene assigned.
- NH3 [mitochondria] => NH3 [cytosol]. (reversible), no gene assigned.
- CO2 [mitochondria] => CO2 [cytosol]. (reversible), no gene assigned.
- O2 [peroxisome] => O2 [cytosol]. (reversible), no gene assigned.
- CoA [peroxisome] => CoA [cytosol]. (reversible), no gene assigned.
- H+ [nucleus] => H+ [cytosol]. (reversible), no gene assigned.
- H+ [Golgi apparatus] => H+ [cytosol]. (reversible), no gene assigned.
- NADH [mitochondria] + NADP+ [mitochondria] + H+ [inner mitochondria] + 3.4e-06 prot_Q13423 [extracellular] => H+ [mitochondria] + NAD+ [mitochondria] + NADPH [mitochondria]. (No1), encoded by NNT.
- VLDL => pmet_HMR_0006 in the extracellular. (arm), encoded by MGLL or ABHD12 or SDC1 or HSPG2 or ABHD6 or GPIHBP1.
- 0.00024582 prot_Q99685 + pmet_HMR_0006 => 10385 TAG-VLDL pool + VLDL remnant in the extracellular. (No1), encoded by MGLL.
- VLDL remnant [extracellular] => VLDL remnant [lysosome]. HMR_5241, encoded by LDLR.
- 0.00024582 prot_Q8N2K0 + pmet_HMR_0006 => 10385 TAG-VLDL pool + VLDL remnant in the extracellular. (No2), encoded by ABHD12.
- 0.00024582 prot_P18827 + pmet_HMR_0006 => 10385 TAG-VLDL pool + VLDL remnant in the extracellular. (No3), encoded by SDC1.
- 0.00024582 prot_P98160 + pmet_HMR_0006 => 10385 TAG-VLDL pool + VLDL remnant in the extracellular. (No4), encoded by HSPG2.
- 0.00024582 prot_Q9BV23 + pmet_HMR_0006 => 10385 TAG-VLDL pool + VLDL remnant in the extracellular. (No5), encoded by ABHD6.
- 0.00024582 prot_Q8IV16 + pmet_HMR_0006 => 10385 TAG-VLDL pool + VLDL remnant in the extracellular. (No6), encoded by GPIHBP1.
- ATP [cytosol] + H2O [cytosol] + K+ [extracellular] + Na+ [cytosol] => pmet_HMR_5295 [cytosol]. (arm), encoded by (FXYD2 and ATP1B1 and ATP1A1) or (ATP1B3 and FXYD2 and ATP1A1).
- pmet_HMR_5295 [cytosol] + 9.2593e-05 prot_P05023 [extracellular] + 9.2593e-05 prot_P05026 [extracellular] + 9.2593e-05 prot_P54710 [extracellular] => ADP [cytosol] + K+ [cytosol] + Na+ [extracellular] + Pi [cytosol]. (No1), encoded by FXYD2 and ATP1B1 and ATP1A1.
- pmet_HMR_5295 [cytosol] + 9.2593e-05 prot_P05023 [extracellular] + 9.2593e-05 prot_P54710 [extracellular] + 9.2593e-05 prot_P54709 [extracellular] => ADP [cytosol] + K+ [cytosol] + Na+ [extracellular] + Pi [cytosol]. (No2), encoded by ATP1B3 and FXYD2 and ATP1A1.
- ATP [cytosol] + H2O [cytosol] + 2 K+ [extracellular] + 3 Na+ [cytosol] => pmet_HMR_5429 [cytosol]. (arm), encoded by (FXYD2 and ATP1B1 and ATP1A1) or (ATP1B3 and FXYD2 and ATP1A1).
- 0.00018519 prot_P05023 [extracellular] + 0.00018519 prot_P05026 [extracellular] + 0.00018519 prot_P54710 [extracellular] + pmet_HMR_5429 [cytosol] => ADP [cytosol] + 2 K+ [cytosol] + 3 Na+ [extracellular] + Pi [cytosol]. (No1), encoded by FXYD2 and ATP1B1 and ATP1A1.
- 0.00018519 prot_P05023 [extracellular] + 0.00018519 prot_P54710 [extracellular] + 0.00018519 prot_P54709 [extracellular] + pmet_HMR_5429 [cytosol] => ADP [cytosol] + 2 K+ [cytosol] + 3 Na+ [extracellular] + Pi [cytosol]. (No2), encoded by ATP1B3 and FXYD2 and ATP1A1.
- FAD => pmet_HMR_6512 in the cytosol. (arm), encoded by MTREX or PHPT1 or MTMR1 or PLPP1 or TRNT1 or MTMR2 or SGPP1 or MTMR6 or SGPP2.
- pmet_HMR_6512 [cytosol] + 1.2513e-05 prot_P42285 [extracellular] => FAD [extracellular]. (No1), encoded by MTREX.
- 1.5432e-05 prot_Q9NRX4 [extracellular] + pmet_HMR_6512 [cytosol] => FAD [extracellular]. (No2), encoded by PHPT1.
- 2.8607e-07 prot_Q13613 [extracellular] + pmet_HMR_6512 [cytosol] => FAD [extracellular]. (No3), encoded by MTMR1.
- 7.8468e-07 prot_O14494 [extracellular] + pmet_HMR_6512 [cytosol] => FAD [extracellular]. (No4), encoded by PLPP1.
- pmet_HMR_6512 [cytosol] + 0.0030864 prot_Q96Q11 [extracellular] => FAD [extracellular]. (No5), encoded by TRNT1.
- 2.8607e-07 prot_Q13614 [extracellular] + pmet_HMR_6512 [cytosol] => FAD [extracellular]. (No6), encoded by MTMR2.
- 2.8607e-07 prot_Q9BX95 [extracellular] + pmet_HMR_6512 [cytosol] => FAD [extracellular]. (No7), encoded by SGPP1.
- 2.8607e-07 prot_Q9Y217 [extracellular] + pmet_HMR_6512 [cytosol] => FAD [extracellular]. (No8), encoded by MTMR6.
- 2.8607e-07 prot_Q8IWX5 [extracellular] + pmet_HMR_6512 [cytosol] => FAD [extracellular]. (No9), encoded by SGPP2.
- GDP [cytosol] + GTP [mitochondria] + 5.2411e-06 prot_P47895 [extracellular] => GDP [mitochondria] + GTP [cytosol]. (No1), encoded by ALDH1A3.
- cob(II)alamin [cytosol] + 1.1574e-06 prot_Q8IVH4 [extracellular] => cob(II)alamin [mitochondria]. (No1), encoded by ENSG00000151611.
- ATP + H2O + propanoyl-CoA => pmet_HMR_3008 in the cytosol. (arm), encoded by IDH3G or ABCD1 or SLC6A8 or DUSP9 or SSR4 or BCAP31 or PLXNB3 or L1CAM.
- 1.0767e-06 prot_P51553 [extracellular] + pmet_HMR_3008 [cytosol] => ADP [cytosol] + Pi [cytosol] + propanoyl-CoA [peroxisome]. (No1), encoded by IDH3G.
- 1.0767e-06 prot_P33897 [extracellular] + pmet_HMR_3008 [cytosol] => ADP [cytosol] + Pi [cytosol] + propanoyl-CoA [peroxisome]. (No2), encoded by ABCD1.
- 1.0767e-06 prot_P48029 [extracellular] + pmet_HMR_3008 [cytosol] => ADP [cytosol] + Pi [cytosol] + propanoyl-CoA [peroxisome]. (No3), encoded by SLC6A8.
- 1.0767e-06 prot_Q99956 [extracellular] + pmet_HMR_3008 [cytosol] => ADP [cytosol] + Pi [cytosol] + propanoyl-CoA [peroxisome]. (No4), encoded by DUSP9.
- 1.0767e-06 prot_P51571 [extracellular] + pmet_HMR_3008 [cytosol] => ADP [cytosol] + Pi [cytosol] + propanoyl-CoA [peroxisome]. (No5), encoded by SSR4.
- 1.0767e-06 prot_P51572 [extracellular] + pmet_HMR_3008 [cytosol] => ADP [cytosol] + Pi [cytosol] + propanoyl-CoA [peroxisome]. (No6), encoded by BCAP31.
- 1.0767e-06 prot_Q9ULL4 [extracellular] + pmet_HMR_3008 [cytosol] => ADP [cytosol] + Pi [cytosol] + propanoyl-CoA [peroxisome]. (No7), encoded by PLXNB3.
- 1.0767e-06 prot_P32004 [extracellular] + pmet_HMR_3008 [cytosol] => ADP [cytosol] + Pi [cytosol] + propanoyl-CoA [peroxisome]. (No8), encoded by L1CAM.
- (13Z)-eicosenoyl-CoA + ATP + H2O => pmet_HMR_3017 in the cytosol. (arm), encoded by IDH3G or ABCD1 or SLC6A8 or DUSP9 or SSR4 or BCAP31 or PLXNB3 or L1CAM.
- 1.0767e-06 prot_P51553 [extracellular] + pmet_HMR_3017 [cytosol] => (13Z)-eicosenoyl-CoA [peroxisome] + ADP [cytosol] + Pi [cytosol]. (No1), encoded by IDH3G.
- 1.0767e-06 prot_P33897 [extracellular] + pmet_HMR_3017 [cytosol] => (13Z)-eicosenoyl-CoA [peroxisome] + ADP [cytosol] + Pi [cytosol]. (No2), encoded by ABCD1.
- 1.0767e-06 prot_P48029 [extracellular] + pmet_HMR_3017 [cytosol] => (13Z)-eicosenoyl-CoA [peroxisome] + ADP [cytosol] + Pi [cytosol]. (No3), encoded by SLC6A8.
- 1.0767e-06 prot_Q99956 [extracellular] + pmet_HMR_3017 [cytosol] => (13Z)-eicosenoyl-CoA [peroxisome] + ADP [cytosol] + Pi [cytosol]. (No4), encoded by DUSP9.
- 1.0767e-06 prot_P51571 [extracellular] + pmet_HMR_3017 [cytosol] => (13Z)-eicosenoyl-CoA [peroxisome] + ADP [cytosol] + Pi [cytosol]. (No5), encoded by SSR4.
- 1.0767e-06 prot_P51572 [extracellular] + pmet_HMR_3017 [cytosol] => (13Z)-eicosenoyl-CoA [peroxisome] + ADP [cytosol] + Pi [cytosol]. (No6), encoded by BCAP31.
- 1.0767e-06 prot_Q9ULL4 [extracellular] + pmet_HMR_3017 [cytosol] => (13Z)-eicosenoyl-CoA [peroxisome] + ADP [cytosol] + Pi [cytosol]. (No7), encoded by PLXNB3.
- 1.0767e-06 prot_P32004 [extracellular] + pmet_HMR_3017 [cytosol] => (13Z)-eicosenoyl-CoA [peroxisome] + ADP [cytosol] + Pi [cytosol]. (No8), encoded by L1CAM.
- ADP [cytosol] + ATP [peroxisome] => pmet_HMR_4908 [cytosol]. (arm), encoded by NME1-NME2 or NME3 or NME7 or AK9 or NME6 or NME1 or NME2.
- 1.0522e-06 prot_Q13232 [extracellular] + pmet_HMR_4908 [cytosol] => ADP [peroxisome] + ATP [cytosol]. (No1), encoded by NME3.
- 1.0522e-06 prot_Q9Y5B8 [extracellular] + pmet_HMR_4908 [cytosol] => ADP [peroxisome] + ATP [cytosol]. (No2), encoded by NME7.
- 1.0522e-06 prot_Q5TCS8 [extracellular] + pmet_HMR_4908 [cytosol] => ADP [peroxisome] + ATP [cytosol]. (No3), encoded by AK9.
- 1.0522e-06 prot_O75414 [extracellular] + pmet_HMR_4908 [cytosol] => ADP [peroxisome] + ATP [cytosol]. (No4), encoded by NME6.
- 1.0522e-06 prot_P15531 [extracellular] + pmet_HMR_4908 [cytosol] => ADP [peroxisome] + ATP [cytosol]. (No5), encoded by NME1.
- 1.0522e-06 prot_P22392 [extracellular] + pmet_HMR_4908 [cytosol] => ADP [peroxisome] + ATP [cytosol]. (No6), encoded by NME2.
- ADP [lysosome] + ATP [cytosol] => pmet_HMR_4907 [lysosome]. (arm), encoded by NME1-NME2 or NME3 or NME7 or AK9 or NME6 or NME1 or NME2.
- 1.0522e-06 prot_Q13232 [extracellular] + pmet_HMR_4907 [lysosome] => ADP [cytosol] + ATP [lysosome]. (No1), encoded by NME3.
- 1.0522e-06 prot_Q9Y5B8 [extracellular] + pmet_HMR_4907 [lysosome] => ADP [cytosol] + ATP [lysosome]. (No2), encoded by NME7.
- 1.0522e-06 prot_Q5TCS8 [extracellular] + pmet_HMR_4907 [lysosome] => ADP [cytosol] + ATP [lysosome]. (No3), encoded by AK9.
- 1.0522e-06 prot_O75414 [extracellular] + pmet_HMR_4907 [lysosome] => ADP [cytosol] + ATP [lysosome]. (No4), encoded by NME6.
- 1.0522e-06 prot_P15531 [extracellular] + pmet_HMR_4907 [lysosome] => ADP [cytosol] + ATP [lysosome]. (No5), encoded by NME1.
- 1.0522e-06 prot_P22392 [extracellular] + pmet_HMR_4907 [lysosome] => ADP [cytosol] + ATP [lysosome]. (No6), encoded by NME2.
- ADP [endoplasmic reticulum] + ATP [cytosol] => pmet_HMR_4906 [endoplasmic reticulum]. (arm), encoded by NME1-NME2 or NME3 or NME7 or AK9 or NME6 or NME1 or NME2.
- 1.0522e-06 prot_Q13232 [extracellular] + pmet_HMR_4906 [endoplasmic reticulum] => ADP [cytosol] + ATP [endoplasmic reticulum]. (No1), encoded by NME3.
- 1.0522e-06 prot_Q9Y5B8 [extracellular] + pmet_HMR_4906 [endoplasmic reticulum] => ADP [cytosol] + ATP [endoplasmic reticulum]. (No2), encoded by NME7.
- 1.0522e-06 prot_Q5TCS8 [extracellular] + pmet_HMR_4906 [endoplasmic reticulum] => ADP [cytosol] + ATP [endoplasmic reticulum]. (No3), encoded by AK9.
- 1.0522e-06 prot_O75414 [extracellular] + pmet_HMR_4906 [endoplasmic reticulum] => ADP [cytosol] + ATP [endoplasmic reticulum]. (No4), encoded by NME6.
- 1.0522e-06 prot_P15531 [extracellular] + pmet_HMR_4906 [endoplasmic reticulum] => ADP [cytosol] + ATP [endoplasmic reticulum]. (No5), encoded by NME1.
- 1.0522e-06 prot_P22392 [extracellular] + pmet_HMR_4906 [endoplasmic reticulum] => ADP [cytosol] + ATP [endoplasmic reticulum]. (No6), encoded by NME2.
- ATP + H2O => pmet_ATPasel in the cytosol. V-Type ATPase, H+ Transporting, Lysosomal (arm), encoded by ((ATP6V0A1 and ATP6V0E1 and ATP6V0B and ATP6V0D1 and ATP6V0C) or (TCIRG1 and ATP6V0E1 and ATP6V0B and ATP6V0D1 and ATP6V0C) or (ATP6V0E1 and ATP6V0B and ATP6V0D1 and ATP6V0A2 and ATP6V0C)) and ((ATP6V1H and ATP6V1D and ATP6V1A and ATP6V1F and ATP6V1G1 and ATP6V1C2 and ATP6V1B2 and ATP6V1E2) or (ATP6V1H and ATP6V1D and ATP6V1A and ATP6V1F and ATP6V1E1 and ATP6V1G1 and ATP6V1B2 and ATP6V1C1) or (ATP6V1H and ATP6V1D and ATP6V1A and ATP6V1F and ATP6V1E1 and ATP6V1G1 and ATP6V1C2 and ATP6V1B2) or (ATP6V1H and ATP6V1D and ATP6V1A and ATP6V1F and ATP6V1G1 and ATP6V1B2 and ATP6V1C1 and ATP6V1E2)).
- pmet_ATPasel [cytosol] + 7.1225e-07 prot_O15342 [extracellular] + 7.1225e-07 prot_P27449 [extracellular] + 7.1225e-07 prot_P61421 [extracellular] + 7.1225e-07 prot_Q93050 [extracellular] + 7.1225e-07 prot_Q99437 [extracellular] => ADP [cytosol] + H+ [lysosome] + Pi [cytosol]. V-Type ATPase, H+ Transporting, Lysosomal (No1), encoded by ATP6V0A1 and ATP6V0E1 and ATP6V0B and ATP6V0D1 and ATP6V0C.
- pmet_ATPasel [cytosol] + 7.1225e-07 prot_O15342 [extracellular] + 7.1225e-07 prot_P27449 [extracellular] + 7.1225e-07 prot_P61421 [extracellular] + 7.1225e-07 prot_Q99437 [extracellular] + 7.1225e-07 prot_Q13488 [extracellular] => ADP [cytosol] + H+ [lysosome] + Pi [cytosol]. V-Type ATPase, H+ Transporting, Lysosomal (No2), encoded by TCIRG1 and ATP6V0E1 and ATP6V0B and ATP6V0D1 and ATP6V0C.